One subsystem of AGORA2 Escherichia coli W, a genome-scale metabolic model of Escherichia coli W, version 2.01: 16 reactions and 15 genes.

1. arabinose-5-phosphate isomerase, EC 5.3.1.13
   D-ribulose 5-phosphate(2-) ⇌ D-Arabinose 5-phosphate  (cytosol)
   Genes: WFL_RS17760

2. altronate hydrolase, EC 4.2.1.7
   D-Altronate → 2-Dehydro-3-deoxy-D-gluconate + H2O  (cytosol)
   Genes: WFL_RS17210

3. 2-dehydro-3-deoxygluconokinase, EC 2.7.1.178, 2.7.1.45
   2-Dehydro-3-deoxy-D-gluconate + ATP → 2-Dehydro-3-deoxy-D-gluconate 6-phosphate + ADP + H+  (cytosol)
   Genes: WFL_RS19380

4. L-arabinose isomerase, EC 5.3.1.4
   L-arabinose ⇌ L-Ribulose  (cytosol)
   Genes: WFL_RS00315

5. glucuronate isomerase (D-glucuronate), EC 5.3.1.12
   D-glucuronate ⇌ D-Fructuronate  (cytosol)
   Genes: WFL_RS17215

6. Mannonate oxidoreductase, EC 1.1.1.57
   D-Mannonate + NAD+ ⇌ D-Fructuronate + H+ + NADH  (cytosol)
   Genes: WFL_RS08585 or WFL_RS23940

7. glucuronate isomerase (D-galacturonate), EC 5.3.1.12
   D-Galacturonate ⇌ D-Tagaturonate  (cytosol)
   Genes: WFL_RS17215

8. tagaturonate reductase, EC 1.1.1.58
   D-Altronate + NAD+ ⇌ H+ + NADH + D-Tagaturonate  (cytosol)
   Genes: WFL_RS08440

9. 3-keto-L-gulonate 6-phosphate decarboxylase, EC 4.1.1.85
   3-keto-L-gulonate-6-phosphate + H+ → CO2 + L-Xylulose 5-phosphate  (cytosol)
   Genes: WFL_RS23285

10. L-ribulose-5-phosphate 3-epimerase, EC 5.1.3.22, 5.-.-.-
   L-Ribulose 5-phosphate ⇌ L-Xylulose 5-phosphate  (cytosol)
   Genes: 566546.4.3594_38.peg

11. D-mannonate hydrolyase, EC 4.2.1.8
   D-Mannonate → 2-Dehydro-3-deoxy-D-gluconate + H2O  (cytosol)
   Genes: WFL_RS23935

12. L-ribulose-phosphate 4-epimerase, EC 5.1.3.4
   L-Ribulose 5-phosphate ⇌ D-xylulose 5-phosphate(2-)  (cytosol)
   Genes: WFL_RS00310

13. Rhamnulokinase, EC 2.7.1.5
   ATP + L-xylulose ⇌ ADP + H+ + L-Xylulose 1-phosphate  (cytosol)
   Genes: WFL_RS21535

14. xylose isomerase, EC 5.3.1.5
   aldehydo-D-xylose ⇌ D-xylulose  (cytosol)
   Genes: WFL_RS19645

15. 3-Dehydro-L-gulonate:NAD+ 2-oxidoreductase, EC 1.1.1.130
   3-dehydro-L-gulonate + NADP+ ⇌ (4R,5S)-4,5,6-trihydroxy-2,3-dioxohexanoate + H+ + NADPH  (cytosol)
   Genes: WFL_RS19700

16. 2,3 dioxo-L-gulonate reductase, EC 1.1.1.-
   (4R,5S)-4,5,6-trihydroxy-2,3-dioxohexanoate + H+ + NADH → 3-dehydro-L-gulonate + NAD+  (cytosol)
   Genes: WFL_RS19700

Genes: WFL_RS19700, WFL_RS17760, WFL_RS17210, WFL_RS00315, WFL_RS19380, WFL_RS17215, WFL_RS23285, WFL_RS08585, WFL_RS23940, WFL_RS23935, 566546.4.3594_38.peg, WFL_RS00310, WFL_RS21535, WFL_RS08440, WFL_RS19645

Subsystem: Pentose and glucuronate interconversions